Cell Envelope Biosynthesis in unclassified Eubacteriales
Subsystem of Clostridiales sp. 1_7_47FAA (cgj-tang/MAMBO_MCMC_run), a genome-scale metabolic model of unclassified Eubacteriales. It holds 43 reactions and 56 genes.
The model file names no subsystems; reactions are grouped by the subsystem or pathway that their identifiers have in BiGG, VMH, KEGG or MetaCyc, so a group may be only a fragment of its pathway.

1. 3-oxoacyl-[acyl-carrier-protein] reductase (n-C4:0), EC 1.1.1.100
   Acetoacetyl-ACP + H+ + NADPH <-> (3R)-3-Hydroxyacyl-[acyl-carrier protein] + NADP+  (cytosol)
   Genes: 0000000.0.peg.106 or 0000000.0.peg.1137 or 0000000.0.peg.1238 or 0000000.0.peg.1382 or 0000000.0.peg.1391 or 0000000.0.peg.1547 or 0000000.0.peg.17 or 0000000.0.peg.1942 or 0000000.0.peg.1990 or 0000000.0.peg.2392 or 0000000.0.peg.2412 or 0000000.0.peg.2913 or 0000000.0.peg.3447 or 0000000.0.peg.4318 or 0000000.0.peg.4416 or 0000000.0.peg.4932 or (0000000.0.peg.5569 and 0000000.0.peg.5816) or 0000000.0.peg.5671 or 0000000.0.peg.5765 or 0000000.0.peg.838

2. 3-hydroxyacyl-[acyl-carrier-protein] dehydratase (n-C4:0), EC 4.2.1.59
   (3R)-3-Hydroxyacyl-[acyl-carrier protein] -> But-2-enoyl-[acyl-carrier protein] + H2O  (cytosol)
   Genes: 0000000.0.peg.5762

3. 3-oxoacyl-[acyl-carrier-protein] synthase (n-C10:0), EC 2.3.1.41
   H+ + Malonyl-[acyl-carrier protein] + Octanoyl-ACP (n-C8:0ACP) -> 3-Oxodecanoyl-[acyl-carrier protein] + acyl carrier protein + CO2  (cytosol)
   Genes: 0000000.0.peg.5764 and 0000000.0.peg.5769

4. 3-oxoacyl-[acyl-carrier-protein] reductase (n-C10:0), EC 1.1.1.100
   3-Oxodecanoyl-[acyl-carrier protein] + H+ + NADPH <-> (R)-3-Hydroxydecanoyl-[acyl-carrier protein] + NADP+  (cytosol)
   Genes: 0000000.0.peg.106 or 0000000.0.peg.1137 or 0000000.0.peg.1238 or 0000000.0.peg.1382 or 0000000.0.peg.1391 or 0000000.0.peg.1547 or 0000000.0.peg.17 or 0000000.0.peg.1942 or 0000000.0.peg.1990 or 0000000.0.peg.2392 or 0000000.0.peg.2412 or 0000000.0.peg.2913 or 0000000.0.peg.3447 or 0000000.0.peg.4318 or 0000000.0.peg.4416 or 0000000.0.peg.4932 or (0000000.0.peg.5569 and 0000000.0.peg.5816) or 0000000.0.peg.5671 or 0000000.0.peg.5765 or 0000000.0.peg.838

5. 3-hydroxyacyl-[acyl-carrier-protein] dehydratase (n-C10:0), EC 4.2.1.59
   (R)-3-Hydroxydecanoyl-[acyl-carrier protein] -> H2O + trans-Dec-2-enoyl-[acyl-carrier protein]  (cytosol)
   Genes: 0000000.0.peg.5762

6. acyl-[acyl-carrier-protein] synthetase  (n-C12:0), EC 6.2.1.20
   acyl carrier protein + ATP + laurate -> AMP + Dodecanoyl-ACP (n-C12:0ACP) + Diphosphate  (cytosol)

7. 3-oxoacyl-[acyl-carrier-protein] synthase (n-C14:0), EC 2.3.1.41
   Dodecanoyl-ACP (n-C12:0ACP) + H+ + Malonyl-[acyl-carrier protein] -> 3-Oxotetradecanoyl-[acyl-carrier protein] + acyl carrier protein + CO2  (cytosol)
   Genes: 0000000.0.peg.5764 and 0000000.0.peg.5769

8. 3-oxoacyl-[acyl-carrier-protein] reductase (n-C14:0), EC 1.1.1.100
   3-Oxotetradecanoyl-[acyl-carrier protein] + H+ + NADPH <-> (R)-3-Hydroxytetradecanoyl-[acyl-carrier protein] + NADP+  (cytosol)
   Genes: 0000000.0.peg.106 or 0000000.0.peg.1137 or 0000000.0.peg.1238 or 0000000.0.peg.1382 or 0000000.0.peg.1391 or 0000000.0.peg.1547 or 0000000.0.peg.17 or 0000000.0.peg.1942 or 0000000.0.peg.1990 or 0000000.0.peg.2392 or 0000000.0.peg.2412 or 0000000.0.peg.2913 or 0000000.0.peg.3447 or 0000000.0.peg.4318 or 0000000.0.peg.4416 or 0000000.0.peg.4932 or (0000000.0.peg.5569 and 0000000.0.peg.5816) or 0000000.0.peg.5671 or 0000000.0.peg.5765 or 0000000.0.peg.838

9. 3-hydroxyacyl-[acyl-carrier-protein] dehydratase (n-C14:0), EC 4.2.1.59
   (R)-3-Hydroxytetradecanoyl-[acyl-carrier protein] -> H2O + trans-Tetradec-2-enoyl-[acyl-carrier protein]  (cytosol)
   Genes: 0000000.0.peg.5762

10. 3-oxoacyl-[acyl-carrier-protein] synthase (n-C12:0), EC 2.3.1.41
   Decanoyl-ACP (n-C10:0ACP) + H+ + Malonyl-[acyl-carrier protein] -> 3-Oxododecanoyl-[acyl-carrier protein] + acyl carrier protein + CO2  (cytosol)
   Genes: 0000000.0.peg.5764 and 0000000.0.peg.5769

11. 3-oxoacyl-[acyl-carrier-protein] reductase (n-C12:0), EC 1.1.1.100
   3-Oxododecanoyl-[acyl-carrier protein] + H+ + NADPH <-> (R)-3-Hydroxydodecanoyl-[acyl-carrier protein] + NADP+  (cytosol)
   Genes: 0000000.0.peg.106 or 0000000.0.peg.1137 or 0000000.0.peg.1238 or 0000000.0.peg.1382 or 0000000.0.peg.1391 or 0000000.0.peg.1547 or 0000000.0.peg.17 or 0000000.0.peg.1942 or 0000000.0.peg.1990 or 0000000.0.peg.2392 or 0000000.0.peg.2412 or 0000000.0.peg.2913 or 0000000.0.peg.3447 or 0000000.0.peg.4318 or 0000000.0.peg.4416 or 0000000.0.peg.4932 or (0000000.0.peg.5569 and 0000000.0.peg.5816) or 0000000.0.peg.5671 or 0000000.0.peg.5765 or 0000000.0.peg.838

12. 3-hydroxyacyl-[acyl-carrier-protein] dehydratase (n-C12:0), EC 4.2.1.59
   (R)-3-Hydroxydodecanoyl-[acyl-carrier protein] -> H2O + trans-Dodec-2-enoyl-[acyl-carrier protein]  (cytosol)
   Genes: 0000000.0.peg.5762

13. 3-oxoacyl-[acyl-carrier-protein] synthase (n-C16:0), EC 2.3.1.41
   H+ + Malonyl-[acyl-carrier protein] + Myristoyl-ACP (n-C14:0ACP) -> 3-Oxohexadecanoyl-[acyl-carrier protein] + acyl carrier protein + CO2  (cytosol)
   Genes: 0000000.0.peg.5764 and 0000000.0.peg.5769

14. 3-oxoacyl-[acyl-carrier-protein] reductase (n-C16:0), EC 1.1.1.100
   3-Oxohexadecanoyl-[acyl-carrier protein] + H+ + NADPH <-> R-3-hydroxypalmitoyl-[acyl-carrier protein] + NADP+  (cytosol)
   Genes: 0000000.0.peg.106 or 0000000.0.peg.1137 or 0000000.0.peg.1238 or 0000000.0.peg.1382 or 0000000.0.peg.1391 or 0000000.0.peg.1547 or 0000000.0.peg.17 or 0000000.0.peg.1942 or 0000000.0.peg.1990 or 0000000.0.peg.2392 or 0000000.0.peg.2412 or 0000000.0.peg.2913 or 0000000.0.peg.3447 or 0000000.0.peg.4318 or 0000000.0.peg.4416 or 0000000.0.peg.4932 or (0000000.0.peg.5569 and 0000000.0.peg.5816) or 0000000.0.peg.5671 or 0000000.0.peg.5765 or 0000000.0.peg.838

15. 3-hydroxyacyl-[acyl-carrier-protein] dehydratase (n-C16:0), EC 4.2.1.59
   R-3-hydroxypalmitoyl-[acyl-carrier protein] -> H2O + trans-Hexadec-2-enoyl-[acyl-carrier protein]  (cytosol)
   Genes: 0000000.0.peg.5762

16. 3-oxoacyl-[acyl-carrier-protein] synthase (n-C18:0), EC 2.3.1.41
   H+ + Malonyl-[acyl-carrier protein] + Palmitoyl-ACP (n-C16:0ACP) -> 3-Oxooctadecanoyl-[acyl-carrier protein] + acyl carrier protein + CO2  (cytosol)
   Genes: 0000000.0.peg.5764 and 0000000.0.peg.5769

17. 3-oxoacyl-[acyl-carrier-protein] reductase (n-C18:0), EC 1.1.1.100
   3-Oxooctadecanoyl-[acyl-carrier protein] + H+ + NADPH <-> (R)-3-Hydroxyoctadecanoyl-[acyl-carrier protein] + NADP+  (cytosol)
   Genes: 0000000.0.peg.106 or 0000000.0.peg.1137 or 0000000.0.peg.1238 or 0000000.0.peg.1382 or 0000000.0.peg.1391 or 0000000.0.peg.1547 or 0000000.0.peg.17 or 0000000.0.peg.1942 or 0000000.0.peg.1990 or 0000000.0.peg.2392 or 0000000.0.peg.2412 or 0000000.0.peg.2913 or 0000000.0.peg.3447 or 0000000.0.peg.4318 or 0000000.0.peg.4416 or 0000000.0.peg.4932 or (0000000.0.peg.5569 and 0000000.0.peg.5816) or 0000000.0.peg.5671 or 0000000.0.peg.5765 or 0000000.0.peg.838

18. 3-hydroxyacyl-[acyl-carrier-protein] dehydratase (n-C18:0), EC 4.2.1.59
   (R)-3-Hydroxyoctadecanoyl-[acyl-carrier protein] -> H2O + trans-octadec-2-enoyl-[acyl-carrier protein]  (cytosol)
   Genes: 0000000.0.peg.5762

19. 3-oxoacyl-[acyl-carrier-protein] synthase (n-C6:0), EC 2.3.1.41
   Butyryl-ACP (n-C4:0ACP) + H+ + Malonyl-[acyl-carrier protein] -> 3-Oxohexanoyl-[acyl-carrier protein] + acyl carrier protein + CO2  (cytosol)
   Genes: 0000000.0.peg.5764 and 0000000.0.peg.5769

20. 3-oxoacyl-[acyl-carrier-protein] reductase (n-C6:0), EC 1.1.1.100
   3-Oxohexanoyl-[acyl-carrier protein] + H+ + NADPH <-> (R)-3-Hydroxyhexanoyl-[acyl-carrier protein] + NADP+  (cytosol)
   Genes: 0000000.0.peg.106 or 0000000.0.peg.1137 or 0000000.0.peg.1238 or 0000000.0.peg.1382 or 0000000.0.peg.1391 or 0000000.0.peg.1547 or 0000000.0.peg.17 or 0000000.0.peg.1942 or 0000000.0.peg.1990 or 0000000.0.peg.2392 or 0000000.0.peg.2412 or 0000000.0.peg.2913 or 0000000.0.peg.3447 or 0000000.0.peg.4318 or 0000000.0.peg.4416 or 0000000.0.peg.4932 or (0000000.0.peg.5569 and 0000000.0.peg.5816) or 0000000.0.peg.5671 or 0000000.0.peg.5765 or 0000000.0.peg.838

21. 3-hydroxyacyl-[acyl-carrier-protein] dehydratase (n-C6:0), EC 4.2.1.59
   (R)-3-Hydroxyhexanoyl-[acyl-carrier protein] -> H2O + trans-Hex-2-enoyl-[acyl-carrier protein]  (cytosol)
   Genes: 0000000.0.peg.5762

22. 3-oxoacyl-[acyl-carrier-protein] synthase (n-C8:0), EC 2.3.1.41
   H+ + Hexanoyl-ACP (n-C6:0ACP) + Malonyl-[acyl-carrier protein] -> 3-Oxooctanoyl-[acyl-carrier protein] + acyl carrier protein + CO2  (cytosol)
   Genes: 0000000.0.peg.5764 and 0000000.0.peg.5769

23. 3-oxoacyl-[acyl-carrier-protein] reductase (n-C8:0), EC 1.1.1.100
   3-Oxooctanoyl-[acyl-carrier protein] + H+ + NADPH <-> (R)-3-Hydroxyoctanoyl-[acyl-carrier protein] + NADP+  (cytosol)
   Genes: 0000000.0.peg.106 or 0000000.0.peg.1137 or 0000000.0.peg.1238 or 0000000.0.peg.1382 or 0000000.0.peg.1391 or 0000000.0.peg.1547 or 0000000.0.peg.17 or 0000000.0.peg.1942 or 0000000.0.peg.1990 or 0000000.0.peg.2392 or 0000000.0.peg.2412 or 0000000.0.peg.2913 or 0000000.0.peg.3447 or 0000000.0.peg.4318 or 0000000.0.peg.4416 or 0000000.0.peg.4932 or (0000000.0.peg.5569 and 0000000.0.peg.5816) or 0000000.0.peg.5671 or 0000000.0.peg.5765 or 0000000.0.peg.838

24. 3-hydroxyacyl-[acyl-carrier-protein] dehydratase (n-C8:0), EC 4.2.1.59
   (R)-3-Hydroxyoctanoyl-[acyl-carrier protein] -> H2O + trans-Oct-2-enoyl-[acyl-carrier protein]  (cytosol)
   Genes: 0000000.0.peg.5762

25. glucosamine-1-phosphate N-acetyltransferase, EC 2.3.1.157
   Acetyl-CoA + D-Glucosamine 1-phosphate -> N-Acetyl-D-glucosamine 1-phosphate + CoA + H+  (cytosol)
   Genes: 457421.5.peg.607

26. UDP-N-acetylglucosamine diphosphorylase, EC 2.7.7.23
   N-Acetyl-D-glucosamine 1-phosphate + H+ + UTP -> Diphosphate + UDP-N-acetyl-alpha-D-glucosamine(2-)  (cytosol)
   Genes: 457421.5.peg.607

27. UDP-N-acetylglucosamine 2-epimerase, EC 5.1.3.14
   UDP-N-acetyl-alpha-D-glucosamine(2-) <-> UDP-N-acetyl-D-mannosamine  (cytosol)
   Genes: 0000000.0.peg.778

28. UDP-N-acetylglucosamine-N-acetylmuramyl-(pentapeptide)pyrophosphoryl-undecaprenol N-acetylglucosamine transferase, EC 2.4.1.227
   UDP-N-acetyl-alpha-D-glucosamine(2-) + Undecaprenyl-diphospho-N-acetylmuramoyl-L-alanyl-D-glutamyl-meso-2,6-diaminopimeloyl-D-alanyl-D-alanine -> H+ + Undecaprenyl-diphospho-N-acetylmuramoyl-(N-acetylglucosamine)-L-ala-D-glu-meso-2,6-diaminopimeloyl-D-ala-D-ala + UDP  (cytosol)
   Genes: 0000000.0.peg.1955

29. glucose-1-phosphate thymidylyltransferase, EC 2.7.7.24
   dTTP + D-Glucose 1-phosphate + H+ -> dTDP-glucose(2-) + Diphosphate  (cytosol)
   Genes: 0000000.0.peg.1371 or 0000000.0.peg.3532

30. dTDPglucose 4,6-dehydratase, EC 4.2.1.46
   dTDP-glucose(2-) -> dTDP-4-dehydro-6-deoxy-alpha-D-glucose(2-) + H2O  (cytosol)
   Genes: 0000000.0.peg.1370 or 0000000.0.peg.2300

31. dTDP-4-dehydrorhamnose 3,5-epimerase, EC 5.1.3.13
   dTDP-4-dehydro-6-deoxy-alpha-D-glucose(2-) -> dTDP-4-dehydro-6-deoxy-L-mannose(2-)  (cytosol)
   Genes: 0000000.0.peg.1340

32. glutamine-fructose-6-phosphate transaminase, EC 2.6.1.16
   D-Fructose 6-phosphate + L-glutamine -> D-Glucosamine 6-phosphate + L-glutamate(1-)  (cytosol)
   Genes: 457421.5.peg.1484 or 457421.5.peg.3024 or 457421.5.peg.4089 or 457421.5.peg.4594 or 457421.5.peg.4612 or 457421.5.peg.4622 or 457421.5.peg.4628 or 457421.5.peg.5313 or 457421.5.peg.776

33. phosphoglucosamine mutase, EC 5.4.2.10
   D-Glucosamine 1-phosphate <-> D-Glucosamine 6-phosphate  (cytosol)
   Genes: 457421.5.peg.1368 or 457421.5.peg.777

34. mannose-1-phosphate guanylyltransferase (GDP), EC 2.7.7.22
   GDP + H+ + D-Mannose 1-phosphate -> GDP-alpha-D-mannose(2-) + phosphate  (cytosol)
   Genes: 0000000.0.peg.3529 or 0000000.0.peg.5538

35. myo-inositol 1-phosphatase, EC 3.1.3.25
   H2O + 1D-myo-inositol 1-phosphate(2-) -> myo-inositol + phosphate  (cytosol)
   Genes: 0000000.0.peg.3261

36. UDP-N-acetylenolpyruvoylglucosamine reductase, EC 1.1.1.158
   H+ + NADPH + UDP-N-acetyl-3-O-(1-carboxyvinyl)-D-glucosamine -> NADP+ + UDP-N-acetylmuramate  (cytosol)
   Genes: 0000000.0.peg.1691

37. UDP-N-acetylmuramoyl-L-alanine synthetase, EC 6.3.2.8
   L-alanine + ATP + UDP-N-acetylmuramate -> ADP + H+ + phosphate + UDP-N-acetylmuramoyl-L-alanine  (cytosol)
   Genes: 0000000.0.peg.1109

38. UDP-N-acetylmuramoyl-L-alanyl-D-glutamate synthetase, EC 6.3.2.9
   ATP + D-Glutamate + UDP-N-acetylmuramoyl-L-alanine -> ADP + H+ + phosphate + UDP-N-acetylmuramoyl-L-alanyl-D-glutamate  (cytosol)
   Genes: 0000000.0.peg.4797 or 0000000.0.peg.5728

39. UDP-N-acetylmuramoyl-L-alanyl-D-glutamyl-meso-2,6-diaminopimelate synthetase, EC 6.3.2.13
   meso-2,6-Diaminoheptanedioate + ATP + UDP-N-acetylmuramoyl-L-alanyl-D-glutamate -> ADP + H+ + phosphate + UDP-N-acetylmuramoyl-L-alanyl-D-gamma-glutamyl-meso-2,6-diaminopimelate  (cytosol)
   Genes: 0000000.0.peg.1633

40. UDP-N-acetylmuramoyl-L-alanyl-D-glutamyl-meso-2,6-diaminopimeloyl-D-alanyl-D-alanine synthetase, EC 6.3.2.15
   D-Alanyl-D-alanine + ATP + UDP-N-acetylmuramoyl-L-alanyl-D-gamma-glutamyl-meso-2,6-diaminopimelate -> ADP + H+ + phosphate + UDP-N-acetylmuramoyl-L-alanyl-D-glutamyl-meso-2,6-diaminopimeloyl-D-alanyl-D-alanine  (cytosol)
   Genes: 0000000.0.peg.1632

41. phospho-N-acetylmuramoyl-pentapeptide-transferase (meso-2,6-diaminopimelate), EC 2.7.8.13
   Undecaprenyl phosphate + UDP-N-acetylmuramoyl-L-alanyl-D-glutamyl-meso-2,6-diaminopimeloyl-D-alanyl-D-alanine -> Undecaprenyl-diphospho-N-acetylmuramoyl-L-alanyl-D-glutamyl-meso-2,6-diaminopimeloyl-D-alanyl-D-alanine + UMP  (cytosol)
   Genes: 0000000.0.peg.4796

42. undecaprenyl-diphosphatase, EC 3.6.1.27
   H2O + Undecaprenyl diphosphate -> H+ + phosphate + Undecaprenyl phosphate  (cytosol)
   Genes: 0000000.0.peg.3590

43. UDPgalactopyranose mutase, EC 5.4.99.9
   UDP-D-galactose(2-) -> UDP-D-galacto-1,4-furanose  (cytosol)
   Genes: 0000000.0.peg.1355 or 0000000.0.peg.5537